Result_Synechocystis_iJN678 (ankueken/SCC): Fructose and mannose metabolism
Organism: Synechocystis sp. PCC 6803
8 reactions and 12 genes.

reaction | equation | compartment | EC | gene rule | PMID
FBA2: D-Fructose 1-phosphate D-glyceraldehyde-3-phosphate-lyase | D-Fructose 1-phosphate <-> D-Glyceraldehyde + Dihydroxyacetone phosphate | cytosol | 4.1.2.13 | sll0018 | -
HEX7: D-fructokinase // D-fructose(D-mannose)kinase // fructokinase // fructokinase (phosphorylating) | ATP + D-Fructose -> ADP + H+ + D-Fructose 6-phosphate | cytosol | 2.7.1.1 | slr1448 | -
MAN6PI: mannose-6-phosphate isomerase | D-Mannose 6-phosphate <-> D-Fructose 6-phosphate | cytosol | 5.4.2.8 | Slr0493 | -
MAN1PT: mannose-1-phosphate guanylyltransferase | H+ + GTP + D-Mannose 1-phosphate -> Diphosphate + GDP-D-mannose | cytosol | 2.7.7.13 | (sll1496) or (sll1558) | -
GMAND: GDP-D-mannose dehydratase | GDP-D-mannose -> H2O + GDP-4-dehydro-6-deoxy-D-mannose | cytosol | 4.2.1.47 | sll1212 or slr1072 | -
GFUCS: GDP-L-fucose synthase | H+ + NADPH + GDP-4-dehydro-6-deoxy-D-mannose -> NADP+ + GDP-L-fucose | cytosol | 1.1.1.271 | sll1213 | -
MAN1PT2: mannose-1-phosphate guanylyltransferase(GDP) | H+ + GDP + D-Mannose 1-phosphate -> Phosphate + GDP-D-mannose | cytosol | 2.7.7.22 | sll1370 or slr0493 or slr2074 | -
PMANM: phosphomannomutase | D-Mannose 1-phosphate <-> D-Mannose 6-phosphate | cytosol | 5.4.2.8 | sll1496 or slr1334 | -

Genes: sll0018, sll1213, sll1212, slr1072, slr1448, sll1496, sll1558, sll1370, slr0493, slr2074, Slr0493, slr1334